Cysteine Metabolism in an organism or community that the file does not name
Subsystem of E. coli iJR904 (bioasp/meneco-pp), a genome-scale metabolic model of an organism or community that the file does not name. It holds 9 reactions.
The model file names no subsystems; reactions are grouped by the subsystem or pathway that their identifiers have in BiGG, VMH, KEGG or MetaCyc, so a group may be only a fragment of its pathway.

1. Alanyl aminopeptidase (cys-gly) (AMPTASECG), EC 3.4.11.1, 3.4.11.2, 3.4.11.23
   Cys Gly C5H10N2O3S + H2O => cys-L + Glycine  (cytosol)

2. Cysteine Desulfhydrase (CYSDS), EC 4.4.1.1, 4.4.1.28, 4.4.1.8
   cys-L + H2O => Pyruvate + Hydrogen sulfide + Ammonium  (cytosol)

3. D-cysteine desulfhydrase (CYSDDS), EC 4.4.1.15
   cys-D + H2O => Pyruvate + Hydrogen sulfide + Ammonium  (cytosol)

4. 3-mercaptopyruvate sulfurtransferase (MCPST), EC 2.8.1.2
   Hydrogen cyanide + Mercaptopyruvate => Pyruvate + Thiocyanate + H+  (cytosol)

5. Sulfate adenyltransferase (SADT2), EC 2.7.7.4
   ATP C10H12N5O13P3 + GTP C10H12N5O14P3 + H2O + Sulfate => Diphosphate + Phosphate + GDP C10H12N5O11P2 + Adenosine 5'-phosphosulfate  (cytosol)

6. Adenylyl-sulfate kinase (ADSK), EC 2.7.1.25
   Adenosine 5'-phosphosulfate + ATP C10H12N5O13P3 => ADP C10H12N5O10P2 + H+ + 3'-Phosphoadenylyl sulfate  (cytosol)

7. Phosphoadenylyl-sulfate reductase (thioredoxin) (PAPSR), EC 1.8.4.8
   3'-Phosphoadenylyl sulfate + Reduced thioredoxin => Sulfite + 2 H+ + Oxidized thioredoxin + Adenosine 3',5'-bisphosphate  (cytosol)

8. 3',5'-bisphosphate nucleotidase (BPNT), EC 3.1.3.7, 3.1.3.97
   H2O + Adenosine 3',5'-bisphosphate => Phosphate + AMP C10H12N5O7P  (cytosol)

9. Serine O-acetyltransferase (SERAT), EC 2.3.1.30
   Acetyl-CoA + ser-L <=> O-Acetyl-L-serine + CoA  (cytosol)